One subsystem of AGORA 1.03 Vibrio fluvialis I21563, a genome-scale metabolic model of Vibrio fluvialis I21563: 11 reactions and 9 genes.

1. 2 dehydropantoate formaldehyde lyase 3 methyl 2 oxobutanoate forming
   2-Dehydropantoate ⇌ 3-methyl-2-oxobutanoate + formaldehyde  (cytosol)
   Genes: g.210315.CDS.2266

2. 3-methyl-2-oxobutanoate hydroxymethyltransferase, EC 2.1.2.11
   3-methyl-2-oxobutanoate + H2O + 5,10-Methylenetetrahydrofolate → 2-Dehydropantoate + 5,6,7,8-Tetrahydrofolate  (cytosol)
   Genes: ((g.210315.CDS.1737)) or ((g.210315.CDS.2266))

3. 2 dehydropantoate 2 reductase
   2-Dehydropantoate + H+ + NADPH ⇌ NADP+ + (R)-Pantoate  (cytosol)
   Genes: ((g.210315.CDS.3275)) or ((g.210315.CDS.1207 or g.210315.CDS.1506)) or ((g.210315.CDS.1207 or g.210315.CDS.1506))

4. pantothenate synthase, EC 6.3.2.1
   beta-alanine + ATP + (R)-Pantoate → AMP + H+ + (R)-Pantothenate + Diphosphate  (cytosol)
   Genes: g.210315.CDS.1622

5. Pantothenate Kinase, EC 2.7.1.33
   ATP + (R)-Pantothenate → D-4-Phosphopantothenate + ADP + H+  (cytosol)

6. Phosphopantothenate-Cysteine Ligase, EC 6.3.2, 6.3.2.5
   D-4-Phosphopantothenate + ATP + L-cysteine → N-((R)-4-Phosphopantothenoyl)-L-cysteine + AMP + H+ + Diphosphate  (cytosol)

7. Phosphopantothenoylcysteine Decarboxylase, EC 4.1.1.36
   N-((R)-4-Phosphopantothenoyl)-L-cysteine + H+ → CO2 + Pantetheine 4-phosphate  (cytosol)

8. Phosphopantetheine Adenylyltransferase (Ec 2.7.7.3)
   ATP + H+ + Pantetheine 4-phosphate → Dephospho-CoA + Diphosphate  (cytosol)

9. Dephospho Coenzyme A Kinase, EC 2.7.1.24
   ATP + Dephospho-CoA → ADP + CoA + H+  (cytosol)
   Genes: g.210315.CDS.2514

10. acyl-carrier protein synthase, EC 2.7.8.7
   apoprotein + CoA → acyl carrier protein + H+ + adenosine 3,5-bismonophosphate(4-)  (cytosol)
   Genes: g.210315.CDS.3213

11. [acyl-carrier-protein] phosphodiesterase, EC 3.1.4.14
   acyl carrier protein + H2O → apoprotein + H+ + Pantetheine 4-phosphate  (cytosol)
   Genes: g.210315.CDS.1913

Subsystem: CoA synthesis